KBase model GCF_000265295.1: Transport, extracellular
Organism: Sulfurospirillum barnesii SES-3
3 reactions and 2 genes.
The model file names no subsystems; reactions are grouped by the subsystem or pathway that their identifiers have in BiGG, VMH, KEGG or MetaCyc, so a group may be only a fragment of its pathway.

1. L-lactate reversible transport via proton symport
   H+ [extracellular space] + L-Lactate [extracellular space] ⇌ H+ [cytosol] + L-Lactate [cytosol]
   Genes: SULBA_RS03530

2. phosphate transport in/out via three Na+ symporter, EC 2.A.58.-.-
   Phosphate [extracellular space] + 3 Na+ [extracellular space] ⇌ Phosphate [cytosol] + 3 Na+ [cytosol]
   Genes: SULBA_RS09870

3. calcium transport in/out via proton antiporter, EC 2.A.19.-.-
   Ca2+ [extracellular space] + H+ [cytosol] → Ca2+ [cytosol] + H+ [extracellular space]

Genes: SULBA_RS03530, SULBA_RS09870